Phosphatidylcholine Biosynthesis PC(24:1(15Z)/16:1(9Z)) (SMP0166803)

Organism: Rattus norvegicus
Category: Metabolite Pathway / Metabolic

Description:
Phosphatidylcholines (PC) are a class of phospholipids that incorporate a phosphocholine headgroup into a diacylglycerol backbone. They are the most abundant phospholipid in eukaryotic cell membranes and has both structural and signalling roles. In eukaryotes, there exist two phosphatidylcholine biosynthesis pathways: the Kennedy pathway and the methylation pathway. The Kennedy pathway begins with the direct phosphorylation of free choline into phosphocholine followed by conversion into CDP-choline and subsequently phosphatidylcholine. It is the major synthesis route in animals. The methylation pathway involves the 3 successive methylations of phosphatidylethanolamine to form phosphatidylcholine. The first reaction of the Kennedy pathway involves the cytosol-localized enzyme choline/ethanolamine kinase catalyzing the conversion of choline into phosphocholine. Second, choline-phosphate cytidylyltransferase, localized to the endoplasmic reticulum membrane, catalyzes the conversion of phosphocholine to CDP-choline. Last, choline/ethanolaminephosphotransferase catalyzes phosphatidylcholine biosynthesis from CDP-choline. It requires either magnesium or manganese ions as cofactors. A parallel Kennedy pathway forms phosphatidylethanolamine from ethanolamine - the only difference being a different enzyme, ethanolamine-phosphate cytidylyltransferase, catalyzing the second step. Phosphatidylethanolamine is also synthesized from phosphatidylserine in the mitochondrial membrane by phosphatidylserine decarboxylase. Phosphatidylethanolamine funnels into the methylation pathway in which phosphatidylethanolamine N-methyltransferase (PEMT) then catalyzes three sequential N-methylation steps to convert phosphatidylethanolamine to phosphatidylcholine. PEMT uses S-adenosyl-L-methionine as a methyl donor.

Proteins:
Ethanolamine-phosphate cytidylyltransferase (Pcyt2, Q6AZ30); Ethanolamine-phosphate cytidylyltransferase (Pcyt2, O88637); Phosphatidylethanolamine N-methyltransferase (Pemt, Q08388); Phosphatidylethanolamine N-methyltransferase (Pemt, Q5BK89); Choline-phosphate cytidylyltransferase; Choline/ethanolamine kinase; Choline/EthanolaminePhosphoTransferase

Genes in the diagram:
Pcyt1b, Etnk2, Selenoi, Pisd

Metabolites:
Adenosine diphosphate; Adenosine triphosphate; Carbon dioxide; CDP-Choline; CDP-ethanolamine; Choline; Cytidine monophosphate; Cytidine triphosphate; DG(24:1(15Z)/16:1(9Z)/0:0); Ethanolamine; Hydrogen Ion; O-Phosphoethanolamine; PC(24:1(15Z)/16:1(9Z)); PE(24:1(15Z)/16:1(9Z)); PE-NMe(24:1(15Z)/16:1(9Z)); PE-NMe2(24:1(15Z)/16:1(9Z)); Phosphorylcholine; PS(24:1(15Z)/16:1(9Z)); Pyrophosphate; S-Adenosylhomocysteine; S-Adenosylmethionine

Reactions among these elements:
1. Ethanolamine + Adenosine triphosphate => O-Phosphoethanolamine + Adenosine diphosphate + Hydrogen Ion; enzyme: Choline/ethanolamine kinase (Chka)
2. Cytidine triphosphate + O-Phosphoethanolamine => Pyrophosphate + CDP-ethanolamine; enzyme: Ethanolamine-phosphate cytidylyltransferase (Pcyt2)
3. CDP-ethanolamine + DG(24:1(15Z)/16:1(9Z)/0:0) => Cytidine monophosphate + PE(24:1(15Z)/16:1(9Z)); enzyme: Choline/ethanolaminephosphotransferase
4. S-Adenosylmethionine + PE(24:1(15Z)/16:1(9Z)) => S-Adenosylhomocysteine + PE-NMe(24:1(15Z)/16:1(9Z)); enzyme: Phosphatidylethanolamine N-methyltransferase
5. PE-NMe(24:1(15Z)/16:1(9Z)) + S-Adenosylmethionine => PE-NMe2(24:1(15Z)/16:1(9Z)) + S-Adenosylhomocysteine; enzyme: Phosphatidylethanolamine N-methyltransferase
6. S-Adenosylmethionine + PE-NMe2(24:1(15Z)/16:1(9Z)) => S-Adenosylhomocysteine + PC(24:1(15Z)/16:1(9Z)); enzyme: Phosphatidylethanolamine N-methyltransferase
7. Choline + Adenosine triphosphate => Phosphorylcholine + Adenosine diphosphate; enzyme: Choline/ethanolamine kinase (Chka)
8. Phosphorylcholine + Cytidine triphosphate + Hydrogen Ion => CDP-Choline + Pyrophosphate; enzyme: Choline-phosphate cytidylyltransferase (Pcyt1a)
9. CDP-Choline + DG(24:1(15Z)/16:1(9Z)/0:0) => Cytidine monophosphate + Hydrogen Ion + PC(24:1(15Z)/16:1(9Z)); enzyme: Choline/ethanolaminephosphotransferase
10. Phosphorylcholine => CDP-Choline; enzyme: Choline-phosphate cytidylyltransferase A (Pcyt2)
11. PS(24:1(15Z)/16:1(9Z)) => PE(24:1(15Z)/16:1(9Z)) + Carbon dioxide; enzyme: Phosphatidylserine decarboxylase

References:
PMID 10493918, PMID 15489334, PMID 22673903, PMID 15057822, PMID 15632090